Sphingolipid metabolism in Citrobacter amalonaticus
Subsystem of 35703.153 (emmamglass/ProbioticsAndWomensHealth), a genome-scale metabolic model of Citrobacter amalonaticus. It holds 3 reactions and 10 genes.
The model file names no subsystems; reactions are grouped by the subsystem or pathway that their identifiers have in BiGG, VMH, KEGG or MetaCyc, so a group may be only a fragment of its pathway.
The model names genes by KEGG entries, such as gim:F1728_19830. These are probably homologs, not this organism's own genes.

1. Sulfatide sulfohydrolase (rxn06798_c), EC 3.1.6.1, 3.1.6.8
   Sulfatide + H2O ⇌ Sulfate + H+ + Cerebroside  (cytosol)
   Genes: gim:F1728_19830 or pcay:FRD00_07775 or vir:X953_15095 or ruk:A4V00_18535 or gim:F1728_02755

2. Acylneuraminyl hydrolase (rxn15443_c), EC 3.2.1.18
   Cerebroside + 5-acetamido-3,5-dideoxy-D-glycero-beta-D-galacto-non-2-ulopyranosonate ⇌ GM4 + H2O  (cytosol)
   Genes: avt:NCTC3438_00966 or rpne:NCTC8284_00002

3. R06099 (rxn15402_c), EC 3.2.1.23
   LacCer + H2O ⇌ alpha-D-Galactose + Glucocerebroside  (cytosol)
   Genes: grc:GI584_08315 or caf:AL524_21205 or kpnk:BN49_2708